One subsystem of Path2Models BMID000000141687, a genome-scale metabolic model of Rubrobacter xylanophilus (strain DSM 9941 / NBRC 16129): 8 reactions and 3 genes.
The model assigns no subsystems; reactions are grouped by the KEGG pathway of their KEGG reaction, so a group may be only a fragment of its pathway. Arrows are two-way because the pipeline did not curate directions.

1. carotenoid beta-end group lyase (decyclizing), EC 5.5.1.-, 5.5.1.19
   neurosporene ⇌ beta-zeacarotene  (intracellular)
   Genes: Rxyl_2038

2. carotenoid beta-end group lyase (decyclizing), EC 5.5.1.19
   beta-zeacarotene ⇌ 7,8-Dihydro-beta-carotene  (intracellular)
   Genes: Rxyl_2038

3. carotenoid beta-end group lyase (decyclizing), EC 5.5.1.19
   all-trans-beta-carotene ⇌ gamma-carotene  (intracellular)
   Genes: Rxyl_2038

4. carotenoid beta-end group lyase (decyclizing), EC 5.5.1.19
   lycopene ⇌ gamma-carotene  (intracellular)
   Genes: Rxyl_2038

5. carotenoid beta-end group lyase (decyclizing), EC 5.5.1.-, 5.5.1.19
   delta-carotene ⇌ alpha-carotene  (intracellular)
   Genes: Rxyl_2038

6. Geranylgeranyl-diphosphate:geranylgeranyl-diphosphate geranylgeranyltransferase, EC 2.5.1.32, 2.5.1.99
   2 Geranylgeranyl diphosphate ⇌ diphosphate(3-) + (1R,2R,3R)-prephytoene diphosphate  (intracellular)
   Genes: Rxyl_0844 or MetaCyc_GH8O_853_MONOMER

7. prephytoene diphosphate:geranylgeranyl-diphosphate geranylgeranyltransferase, EC 2.5.1.32
   diphosphate(3-) + 15-cis-phytoene ⇌ (1R,2R,3R)-prephytoene diphosphate  (intracellular)
   Genes: Rxyl_0844 or MetaCyc_GH8O_853_MONOMER

8. prephytoene diphosphate:geranylgeranyl-diphosphate geranylgeranyltransferase, EC 2.5.1.32, 2.5.1.99
   diphosphate(3-) + all-trans-phytoene ⇌ (1R,2R,3R)-prephytoene diphosphate  (intracellular)
   Genes: Rxyl_0844

Genes: Rxyl_2038, Rxyl_0844, MetaCyc_GH8O_853_MONOMER

Subsystem: Carotenoid biosynthesis